blankName (saracardoso/Metabolic_Models): O-glycan metabolism
Organism: Homo sapiens
19 reactions and 33 genes.

1. MAR07197
   [protein] + serine -> [protein]-L-serine + H2O  (cytosol) Closed in the default model.

2. MAR07436, EC 2.4.1.41
   [protein]-L-serine + UDP-N-acetyl-D-galactosamine -> H+ + Tn-antigen + UDP  (Golgi apparatus)
   Genes: GALNT16 or GALNTL5 or GALNT7 or GALNT18 or GALNT3 or GALNT12 or GALNT8 or GALNT15 or GALNT5 or GALNT6 or GALNT1 or GALNT2 or GALNT13 or GALNT14 or GALNT10 or GALNTL6 or GALNT11 or GALNT9 or GALNT17 or GALNT4 or POC1B-GALNT4

3. MAR07174, EC 2.4.1.147
   Tn-antigen + UDP-N-acetylglucosamine -> core 3 + H+ + UDP  (Golgi apparatus)
   Genes: B3GNT6

4. MAR07175, EC 2.4.1.148
   core 3 + UDP-N-acetylglucosamine -> core 4 + H+ + UDP  (Golgi apparatus)
   Genes: GCNT3 or B3GNT6

5. MAR07180, EC 2.4.1.102
   Tn-antigen + UDP-N-acetylglucosamine -> G00031 + H+ + UDP  (Golgi apparatus)
   Genes: GCNT3 or GCNT4 or GCNT1 Closed in the default model.

6. MAR07181, EC 2.4.1.-
   G00031 + UDP-galactose -> G00032 + H+ + UDP  (Golgi apparatus)
   Genes: B4GALT5 Closed in the default model.

7. MAR07183, EC 2.4.99.3
   CMP-N-acetylneuraminate + Tn-antigen -> CMP + H+ + sialyl-Tn antigen  (Golgi apparatus)
   Genes: ST6GALNAC1

8. MAR07438, EC 2.4.1.122
   Tn-antigen + UDP-galactose -> H+ + T-antigen + UDP  (Golgi apparatus)
   Genes: C1GALT1 or C1GALT1C1

9. MAR07171, EC 2.4.99.4
   CMP-N-acetylneuraminate + T-antigen -> CMP + H+ + sialyl-T antigen  (Golgi apparatus)
   Genes: ST3GAL1 or ST3GAL4 or ST3GAL2

10. MAR07172, EC 2.4.99.3
   CMP-N-acetylneuraminate + sialyl-T antigen -> CMP + disialyl-T antigen + H+  (Golgi apparatus)
   Genes: ST6GALNAC1

11. MAR07440, EC 2.4.1.102
   T-antigen + UDP-N-acetylglucosamine -> core 2 + H+ + UDP  (Golgi apparatus)
   Genes: GCNT3 or GCNT4 or GCNT1

12. MAR08255, EC 2.4.1.-
   core 2 + UDP-N-acetylglucosamine -> glcnac-alpha-1,4-core 2 + H+ + UDP  (Golgi apparatus)
   Genes: A4GNT Closed in the default model.

13. MAR08254, EC 2.4.1.-
   T-antigen + UDP-N-acetylglucosamine -> glcnac-alpha-1,4-core 1 + H+ + UDP  (Golgi apparatus)
   Genes: A4GNT Closed in the default model.

14. MAR08256
   Tn-antigen + UDP-N-acetyl-D-galactosamine -> core 5 + H+ + UDP  (Golgi apparatus) Closed in the default model.

15. MAR08257
   Tn-antigen + UDP-N-acetylglucosamine -> core 6 + H+ + UDP  (Golgi apparatus)
   Genes: GCNT1 Closed in the default model.

16. MAR08258
   core 6 + UDP-galactose -> F1alpha + H+ + UDP  (Golgi apparatus) Closed in the default model.

17. MAR08260
   Tn-antigen + UDP-N-acetyl-D-galactosamine -> core 7 + H+ + UDP  (Golgi apparatus) Closed in the default model.

18. MAR08261
   Tn-antigen + UDP-galactose -> core 8 + H+ + UDP  (Golgi apparatus) Closed in the default model.

19. Galnac Transferase, Golgi Apparatus, EC 2.4.1.41
   UDP-N-acetyl-D-galactosamine + Protein-Linked Serine Or Threonine Residue (O-Glycosylation Site) -> H+ + Tn-antigen + UDP  (Golgi apparatus)
   Genes: GALNT7 or GALNT3 or GALNT12 or GALNT8 or GALNT15 or GALNT5 or GALNT6 or GALNT1 or GALNT2 or GALNT13 or GALNT14 or GALNT10 or GALNT11 or GALNT9 or GALNT4
   Evidence: PMID 10767557, 12417297, 12507512, 12634319, 15147861, 9765313 Closed in the default model.

Genes: ST3GAL1, ST3GAL4, ST3GAL2, ST6GALNAC1, B3GNT6, GCNT3, GCNT4, GCNT1, B4GALT5, GALNT16, GALNTL5, GALNT7, GALNT18, GALNT3, GALNT12, GALNT8, GALNT15, GALNT5, GALNT6, GALNT1, GALNT2, GALNT13, GALNT14, GALNT10, GALNTL6, GALNT11, GALNT9, GALNT17, GALNT4, POC1B-GALNT4, C1GALT1, C1GALT1C1, A4GNT